blankName (saracardoso/Metabolic_Models): Fatty acid desaturation (even-chain)
Organism: Homo sapiens
12 reactions and 6 genes.

1. MAR02281, EC 1.14.19.1
   H+ + myristoyl-CoA + NADPH + O2 => (9E)-tetradecenoyl-CoA + 2 H2O + NADP+  (cytosol)
   Genes: SCD or SCD5

2. MAR02282, EC 1.14.19.1
   H+ + myristoyl-CoA + NADPH + O2 => (7Z)-tetradecenoyl-CoA + 2 H2O + NADP+  (cytosol)
   Genes: SCD or SCD5

3. MAR02284, EC 1.14.19.1
   H+ + myristoyl-CoA + NADPH + O2 => 5-tetradecenoyl-CoA + 2 H2O + NADP+  (cytosol)
   Genes: SCD or SCD5

4. MAR02286, EC 1.14.19.1
   H+ + NADPH + O2 + palmitoyl-CoA => 2 H2O + NADP+ + palmitoleoyl-CoA  (cytosol)
   Genes: SCD or SCD5

5. MAR02287, EC 1.14.19.1
   H+ + NADPH + O2 + palmitoyl-CoA => 7-hexadecenoyl-CoA + 2 H2O + NADP+  (cytosol)
   Genes: SCD or SCD5

6. MAR02292, EC 1.14.19.1
   H+ + NADPH + O2 + stearoyl-CoA => (13Z)-octadecenoyl-CoA + 2 H2O + NADP+  (cytosol)
   Genes: SCD or SCD5

7. MAR02293, EC 1.14.19.1
   H+ + NADPH + O2 + stearoyl-CoA => cis-vaccenoyl-CoA + 2 H2O + NADP+  (cytosol)
   Genes: SCD or SCD5

8. MAR02294, EC 1.14.19.1
   H+ + NADPH + O2 + stearoyl-CoA => 2 H2O + NADP+ + oleoyl-CoA  (cytosol)
   Genes: SCD or SCD5 or FADS6 Closed in the default model.

9. MAR02359, EC 1.14.19.-
   H+ + NADPH + O2 + oleoyl-CoA => (6Z,9Z)-octadecadienoyl-CoA + 2 H2O + NADP+  (cytosol)
   Genes: FADS2 or FADS1 or FADS3

10. MAR02295, EC 1.14.19.1
   H+ + NADPH + O2 + stearoyl-CoA => (9E)-octadecenoyl-CoA + 2 H2O + NADP+  (cytosol)
   Genes: SCD or SCD5

11. MAR02296, EC 1.14.19.1
   H+ + NADPH + O2 + stearoyl-CoA => (7Z)-octadecenoyl-CoA + 2 H2O + NADP+  (cytosol)
   Genes: SCD or SCD5

12. MAR02365, EC 1.14.19.-
   (8Z,11Z)-eicosadienoyl-CoA + H+ + NADPH + O2 => (5Z,8Z,11Z)-eicosatrienoyl-CoA + 2 H2O + NADP+  (cytosol)
   Genes: FADS2 or FADS1 or FADS3